Aphid Buchnera Hamiltonella multi-compartment model (na423/Aphid_symbiosis): Proline metabolism
Organism: an organism or community that the file does not name
5 reactions and 3 genes.

- FAD + L-Proline -> 1-Pyrroline-5-carboxylate + FADH2 + H+ in the aphid. APBCAPI_PROD2 (EC 1.5.5.2), encoded by ACYPI002180. Closed in the default model.
- L-Glutamate 5-semialdehyde + H2O + NAD+ -> L-Glutamate + 2 H+ + NADH in the hamiltonella. HAMIHAM_PUTA3 (EC 1.2.1.88), encoded by PROKKA_00668.
- 1-Pyrroline-5-carboxylate + 2 H+ + NADPH -> NADP+ + L-Proline in the hamiltonella. HAMIHAM_P5CR (EC 1.5.1.2), encoded by PROKKA_00027.
- L-Proline + Ubiquinone-8 -> 1-Pyrroline-5-carboxylate + H+ + Ubiquinol-8 in the hamiltonella. HAMIHAM_PROD3 (EC 1.5.5.2), encoded by PROKKA_00668.
- 1-Pyrroline-5-carboxylate + 2 H2O + NAD+ -> L-Glutamate + H+ + NADH in the hamiltonella. HAMIHAM_P5CD (EC 1.2.1.88), encoded by PROKKA_00668.

Genes: ACYPI002180, PROKKA_00027, PROKKA_00668